Cardiolipin Biosynthesis CL(15:1(9Z)/15:1(11Z)/15:1(9Z)/23:1(9Z)) (PW012115)

Organism: Saccharomyces cerevisiae S288C
Source: YMDB

Proteins
Probable 1-acyl-sn-glycerol-3-phosphate acyltransferase (SLC1, YDL052C, P33333); Glycerol-3-phosphate O-acyltransferase 1 (GPT1, YBL011W, P32784); Glycerol-3-phosphate O-acyltransferase 2 (GPT2, YKR067W, P36148); Lysophospholipid acyltransferase (ALE1, YOR175C, Q08548); CDP-diacylglycerol--glycerol-3-phosphate 3-phosphatidyltransferase (PGS1, YCL004W, P25578); Phosphatidate cytidylyltransferase (CDS1, YBR029C, P38221); Cardiolipin synthase (CRD1, YDL142C, Q07560); Lipase 5 (TGL5, YOR081C, Q12043); Lipase 4 (TGL4, YKR089C, P36165); Phosphatidylglycerophosphatase GEP4, mitochondrial (GEP4, YHR100C, P38812); Taz1p (N1NWI7); Cld1p (N1P9W4); Mitochondrial distribution and morphology protein 35 (MDM35, YKL053C-A, O60200); Mitochondrial distribution and morphology protein 10 (MDM10, YAL010C, P18409); Maintenance of mitochondrial morphology protein 1 (MMM1, YLL006W, P41800); Mitochondrial distribution and morphology protein 34 (MDM34, YGL219C, P53083); Phosphatidate cytidylyltransferase, mitochondrial (TAM41, YGR046W, P53230); Protein UPS1, mitochondrial (UPS1, YLR193C, Q05776); Lysophosphatidic acid:oleoyl-CoA acyltransferase 1 (LOA1, YPR139C, Q06508); Mitochondrial distribution and morphology protein 12 (MDM12, YOL009C, Q92328)

Metabolites
Coenzyme A; Glycerol 3-phosphate; Pyrophosphate; LPA(16:0/0:0); Cytidine triphosphate; Palmityl-CoA; Dihydroxyacetone phosphate; Cytidine monophosphate; NADPH; NADP; hexadec-2-enoyl-CoA; palmitoyl-CoA; hydron; water; phosphate; PA(16:0/16:1(9Z)); CL(15:1(9Z)/15:1(11Z)/15:1(9Z)/23:1(9Z)); 1-MLCL(0:0/16:0/16:0/16:0); 2-MLCL(16:0/16:0/16:0/0:0); CDP-DG(15:1(9Z)/15:1(11Z)); CDP-DG(15:1(9Z)/23:1(9Z)); PA(15:1(9Z)/15:1(11Z)); PGP(15:1(9Z)/15:1(11Z)); PG(15:1(9Z)/15:1(11Z)); Glycerone phosphate

Reactions of these enzymes among the pathway's metabolites
1. PA(15:1(9Z)/15:1(11Z)) + Hydrogen Ion + Cytidine triphosphate => Pyrophosphate + CDP-DG(15:1(9Z)/15:1(11Z)); enzyme: Phosphatidate cytidylyltransferase (CDS1), Phosphatidate cytidylyltransferase, mitochondrial (TAM41)
2. CDP-DG(15:1(9Z)/15:1(11Z)) + Glycerol 3-phosphate => PGP(15:1(9Z)/15:1(11Z)) + Hydrogen Ion + Cytidine monophosphate; enzyme: CDP-diacylglycerol--glycerol-3-phosphate 3-phosphatidyltransferase (PGS1)
3. PGP(15:1(9Z)/15:1(11Z)) + Water => Phosphate + PG(15:1(9Z)/15:1(11Z)); enzyme: Phosphatidylglycerophosphatase GEP4, mitochondrial (GEP4)
4. PG(15:1(9Z)/15:1(11Z)) + CDP-DG(15:1(9Z)/23:1(9Z)) => Cytidine monophosphate + Hydrogen Ion + CL(15:1(9Z)/15:1(11Z)/15:1(9Z)/23:1(9Z)); enzyme: Cardiolipin synthase (CRD1)
5. CL(15:1(9Z)/15:1(11Z)/15:1(9Z)/23:1(9Z)) => 1-MLCL(0:0/16:0/16:0/16:0); enzyme: Cld1p (N1P9W4)
6. 2-MLCL(16:0/16:0/16:0/0:0) => CL(15:1(9Z)/15:1(11Z)/15:1(9Z)/23:1(9Z)); enzyme: Taz1p (N1NWI7)